Biosynthesis of secondary metabolites - Arthrobacter alpinus A3 (part 3 of 3)
KEGG pathway arw01110
Organism: Arthrobacter alpinus A3 (Prokaryotes > Bacteria > Actinomycetota > Arthrobacter)
The steps and any description are KEGG's general ones. This genome's genes are matched to them by orthology.

[Further reactions]
* 2-Polyprenyl-6-methoxy-1,4-benzoquinone <=> 2-Polyprenyl-3-methyl-6-methoxy-1,4-benzoquinone. 2-Polyprenyl-6-methoxy-1,4-benzoquinone + S-Adenosyl-L-methionine <=> 2-Polyprenyl-3-methyl-6-methoxy-1,4-benzoquinone + S-Adenosyl-L-homocysteine (R08774). Catalysed by demethylmenaquinone methyltransferase / 2-methoxy-6-polyprenyl-1,4-benzoquinol methylase: MB46_14305, MB46_17215.
* D-Fructose 6-phosphate <=> D-Fructose 1,6-bisphosphate. ATP + D-Fructose 6-phosphate <=> ADP + D-Fructose 1,6-bisphosphate (R00756, EC 2.7.1.11). Catalysed by ATP-dependent phosphofructokinase / diphosphate-dependent phosphofructokinase: MB46_13565.
* D-Fructose 1,6-bisphosphate <=> Glycerone phosphate + D-Glyceraldehyde 3-phosphate (R01068, EC 4.1.2.13). Catalysed by fructose-bisphosphate aldolase, class II: MB46_01525, MB46_03145, MB46_14940.
* D-Glyceraldehyde 3-phosphate <=> Glycerone phosphate (R01015, EC 5.3.1.1). Catalysed by triosephosphate isomerase (TIM): MB46_05070.
* D-Glyceraldehyde 3-phosphate <=> 3-Phospho-D-glyceroyl phosphate. D-Glyceraldehyde 3-phosphate + Orthophosphate + NAD+ <=> 3-Phospho-D-glyceroyl phosphate + NADH + H+ (R01061, EC 1.2.1.12). Catalysed by glyceraldehyde 3-phosphate dehydrogenase (phosphorylating): MB46_05060, MB46_09365.
* D-Glyceraldehyde 3-phosphate + D-Fructose 6-phosphate <=> D-Erythrose 4-phosphate + D-Xylulose 5-phosphate. D-Fructose 6-phosphate + D-Glyceraldehyde 3-phosphate <=> D-Erythrose 4-phosphate + D-Xylulose 5-phosphate (R01067, EC 2.2.1.1). Catalysed by transketolase: MB46_05105.
* D-Glyceraldehyde 3-phosphate + Sedoheptulose 7-phosphate <=> D-Xylulose 5-phosphate + D-Ribose 5-phosphate. Sedoheptulose 7-phosphate + D-Glyceraldehyde 3-phosphate <=> D-Ribose 5-phosphate + D-Xylulose 5-phosphate (R01641, EC 2.2.1.1). Catalysed by transketolase: MB46_05105.
* D-Ribose 5-phosphate <=> 5-Phospho-alpha-D-ribose 1-diphosphate. ATP + D-Ribose 5-phosphate <=> AMP + 5-Phospho-alpha-D-ribose 1-diphosphate (R01049, EC 2.7.6.1). Catalysed by ribose-phosphate pyrophosphokinase: MB46_02450.
* D-Ribose 5-phosphate <=> D-Ribulose 5-phosphate (R01056, EC 5.3.1.6). Catalysed by ribose 5-phosphate isomerase B: MB46_01295, MB46_09085, MB46_13985.
* D-Glyceraldehyde 3-phosphate + Sedoheptulose 7-phosphate <=> D-Erythrose 4-phosphate + D-Fructose 6-phosphate. Sedoheptulose 7-phosphate + D-Glyceraldehyde 3-phosphate <=> D-Erythrose 4-phosphate + D-Fructose 6-phosphate (R08575, EC 2.2.1.2). Catalysed by transaldolase: MB46_05100.
* D-Fructose 6-phosphate <=> D-Fructose 1,6-bisphosphate. D-Fructose 1,6-bisphosphate + H2O <=> D-Fructose 6-phosphate + Orthophosphate (R00762, EC 3.1.3.11). Catalysed by fructose-1,6-bisphosphatase II: MB46_02205.
* D-Fructose 6-phosphate <=> D-Fructose 1,6-bisphosphate. Diphosphate + D-Fructose 6-phosphate <=> Orthophosphate + D-Fructose 1,6-bisphosphate (R00764, EC 2.7.1.90). Catalysed by ATP-dependent phosphofructokinase / diphosphate-dependent phosphofructokinase: MB46_13565.
* L-2-Aminoadipate <=> 2-Oxoadipate. L-2-Aminoadipate + 2-Oxoglutarate <=> 2-Oxoadipate + L-Glutamate (R01939, EC 2.6.1.39). Catalysed by 2-aminoadipate transaminase: MB46_06535, MB46_16580.
* 2-Oxoadipate <=> Glutaryl-CoA. 2-Oxoadipate + CoA + NAD+ <=> Glutaryl-CoA + CO2 + NADH + H+ (R01933, EC 1.2.1.-). Catalysed by dihydrolipoyl dehydrogenase: MB46_08050.
* Glutaryl-CoA <=> Crotonoyl-CoA. Glutaryl-CoA + Electron-transferring flavoprotein <=> Crotonoyl-CoA + Reduced electron-transferring flavoprotein + CO2 (R02488, EC 1.3.8.6). Catalysed by glutaryl-CoA dehydrogenase: MB46_00485, MB46_03480, MB46_18410.
* Deacetylcephalosporin C <=> Cephalosporin C. Cephalosporin C + H2O <=> Deacetylcephalosporin C + Acetate (R03062, EC 3.1.1.41). Catalysed by cephalosporin-C deacetylase: MB46_17725.
* Indole <=> L-Tryptophan. L-Serine + Indole <=> L-Tryptophan + H2O (R00674, EC 4.2.1.20). Catalysed by tryptophan synthase alpha chain: MB46_07630; tryptophan synthase beta chain: MB46_07635.
* L-Arginine <=> L-Citrulline. L-Arginine + H2O <=> L-Citrulline + Ammonia (R00552, EC 3.5.3.6). Catalysed by arginine deiminase: MB46_07560.
* Propanoyl-CoA <=> (S)-Methylmalonyl-CoA. ATP + Propanoyl-CoA + HCO3- <=> ADP + Orthophosphate + (S)-Methylmalonyl-CoA (R01859, EC 6.4.1.3). Catalysed by acetyl-CoA/propionyl-CoA/long-chain acyl-CoA carboxylase, biotin carboxylase, biotin carboxyl carrier protein: MB46_01820, MB46_02790; propionyl-CoA/long-chain acyl-CoA carboxylase carboxyl transferase subunit: MB46_02885.
* Prephenate <=> 3-(4-Hydroxyphenyl)pyruvate. Prephenate + NAD+ <=> 3-(4-Hydroxyphenyl)pyruvate + CO2 + NADH + H+ (R01728, EC 1.3.1.12). Catalysed by prephenate dehydrogenase: MB46_04460.
* Isocitrate <=> Oxalosuccinate. Isocitrate + NADP+ <=> Oxalosuccinate + NADPH + H+ (R01899, EC 1.1.1.42). Catalysed by isocitrate dehydrogenase: MB46_01700.
* Oxalosuccinate <=> 2-Oxoglutarate. Oxalosuccinate <=> 2-Oxoglutarate + CO2 (R00268, EC 1.1.1.42). Catalysed by isocitrate dehydrogenase: MB46_01700.
* (S)-Malate <=> Oxaloacetate. (S)-Malate + Quinone <=> Oxaloacetate + Hydroquinone (R00361, EC 1.1.5.4). Catalysed by malate dehydrogenase (quinone): MB46_10490.
* (S)-Malate <=> Fumarate. (S)-Malate <=> Fumarate + H2O (R01082, EC 4.2.1.2). Catalysed by fumarate hydratase, class II: aspA (MB46_02190).
* D-Glucose 1-phosphate <=> alpha-D-Glucose 6-phosphate (R00959, EC 5.4.2.2). Catalysed by phosphoglucomutase: MB46_15610.
* alpha-D-Glucose 6-phosphate <=> beta-D-Glucose 6-phosphate (R02739, EC 5.3.1.9). Catalysed by glucose-6-phosphate isomerase: MB46_05095.
* beta-D-Glucose 6-phosphate <=> D-Glucono-1,5-lactone 6-phosphate. beta-D-Glucose 6-phosphate + NADP+ <=> D-Glucono-1,5-lactone 6-phosphate + NADPH + H+ (R02736, EC 1.1.1.363, 1.1.1.49). Catalysed by glucose-6-phosphate 1-dehydrogenase: MB46_05090, MB46_09620.
* D-Glucono-1,5-lactone 6-phosphate <=> 6-Phospho-D-gluconate. D-Glucono-1,5-lactone 6-phosphate + H2O <=> 6-Phospho-D-gluconate (R02035, EC 3.1.1.31). Catalysed by 6-phosphogluconolactonase: MB46_05080; 6-phosphogluconolactonase: MB46_03225.
* 6-Phospho-D-gluconate <=> D-Ribulose 5-phosphate. 6-Phospho-D-gluconate + NADP+ <=> D-Ribulose 5-phosphate + CO2 + NADPH + H+ (R01528, EC 1.1.1.44). Catalysed by 6-phosphogluconate dehydrogenase: MB46_09400, MB46_16110.
* 6-Phospho-D-gluconate <=> D-Ribulose 5-phosphate. 6-Phospho-D-gluconate + NAD+ <=> D-Ribulose 5-phosphate + CO2 + NADH + H+ (R10221, EC 1.1.1.343). Catalysed by 6-phosphogluconate dehydrogenase: MB46_09400, MB46_16110.
* beta-D-Glucose 6-phosphate <=> D-Glucono-1,5-lactone 6-phosphate. beta-D-Glucose 6-phosphate + NAD+ <=> D-Glucono-1,5-lactone 6-phosphate + NADH + H+ (R10907, EC 1.1.1.363). Catalysed by glucose-6-phosphate 1-dehydrogenase: MB46_05090, MB46_09620.
* alpha-D-Glucose 6-phosphate <=> beta-D-Fructose 6-phosphate (R02740, EC 5.3.1.9). Catalysed by glucose-6-phosphate isomerase: MB46_05095.
* alpha-D-Glucose 6-phosphate <=> D-Fructose 6-phosphate (R13199, EC 5.3.1.9). Catalysed by glucose-6-phosphate isomerase: MB46_05095.
* D-Glucose 1-phosphate <=> D-Glucose 6-phosphate (R08639, EC 5.4.2.2). Catalysed by phosphoglucomutase: MB46_15610.
* D-Glucose 6-phosphate <=> D-Glucose. ATP + D-Glucose <=> ADP + D-Glucose 6-phosphate (R00299, EC 2.7.1.2). Catalysed by glucokinase: MB46_03135, MB46_08345, MB46_10190, MB46_18765.
* D-Gluconic acid <=> 6-Phospho-D-gluconate. ATP + D-Gluconic acid <=> ADP + 6-Phospho-D-gluconate (R01737, EC 2.7.1.12). Catalysed by gluconokinase: MB46_11110, MB46_11120.
* D-Glucose 6-phosphate <=> D-Fructose 6-phosphate (R00771, EC 5.3.1.9). Catalysed by glucose-6-phosphate isomerase: MB46_05095.
* D-Glucose 6-phosphate <=> 1D-myo-Inositol 3-phosphate (R07324, EC 5.5.1.4). Catalysed by myo-inositol-1-phosphate synthase: MB46_13210.
* 1D-myo-Inositol 3-phosphate <=> myo-Inositol. 1D-myo-Inositol 3-phosphate + H2O <=> myo-Inositol + Orthophosphate (R01187, EC 3.1.3.25). Catalysed by myo-inositol-1(or 4)-monophosphatase: MB46_01065, MB46_02975.
* myo-Inositol <=> 2,4,6/3,5-Pentahydroxycyclohexanone. myo-Inositol + NAD+ <=> 2,4,6/3,5-Pentahydroxycyclohexanone + NADH + H+ (R01183, EC 1.1.1.18). Catalysed by myo-inositol 2-dehydrogenase / D-chiro-inositol 1-dehydrogenase: MB46_00305, MB46_09790.
* Starch <=> D-Glucose 1-phosphate. Starch + Orthophosphate <=> Amylose + D-Glucose 1-phosphate (R02111, EC 2.4.1.1). Catalysed by glycogen phosphorylase: MB46_19095.
* Starch <=> Maltose + Dextrin. Starch <=> Dextrin + Maltose (R02112, EC 3.2.1.1). Catalysed by maltose alpha-D-glucosyltransferase / alpha-amylase: MB46_19105.
* Maltodextrin <=> Maltose. Maltodextrin + H2O <=> Maltose (R11262, EC 3.2.1.1). Catalysed by maltose alpha-D-glucosyltransferase / alpha-amylase: MB46_19105.
* alpha,alpha-Trehalose <=> D-Glucose. alpha,alpha-Trehalose + Orthophosphate <=> D-Glucose + beta-D-Glucose 1-phosphate (R02727, EC 2.4.1.64). Catalysed by alpha,alpha-trehalose phosphorylase: MB46_05885.
* L-Homoserine <=> O-Succinyl-L-homoserine. Succinyl-CoA + L-Homoserine <=> CoA + O-Succinyl-L-homoserine (R01777, EC 2.3.1.46). Catalysed by homoserine O-acetyltransferase/O-succinyltransferase: MB46_03200.
* O-Succinyl-L-homoserine <=> Succinate + L-Cystathionine. O-Succinyl-L-homoserine + L-Cysteine <=> L-Cystathionine + Succinate (R03260, EC 2.5.1.48). Catalysed by cystathionine gamma-synthase: MB46_13880, MB46_19020.
* Succinate <=> Succinyl-CoA. ATP + Succinate + CoA <=> ADP + Orthophosphate + Succinyl-CoA (R00405, EC 6.2.1.5). Catalysed by succinyl-CoA synthetase alpha subunit: MB46_01085; succinyl-CoA synthetase beta subunit: MB46_01080.
* Succinate <=> Fumarate. Quinone + Succinate <=> Hydroquinone + Fumarate (R02164, EC 1.3.5.1). Catalysed by succinate dehydrogenase flavoprotein subunit: MB46_01920; succinate dehydrogenase iron-sulfur subunit: MB46_01915; succinate dehydrogenase cytochrome b subunit: MB46_01930; succinate dehydrogenase membrane anchor subunit: MB46_01925.
* Succinate <=> Succinyl-CoA. Succinyl-CoA + Acetate <=> Acetyl-CoA + Succinate (R10343, EC 2.8.3.18). Catalysed by succinyl-CoA:acetate CoA-transferase: MB46_01495.
* L-Threonine <=> Glycine. L-Threonine <=> Glycine + Acetaldehyde (R00751, EC 4.1.2.48). Catalysed by threonine aldolase: MB46_07830.
* L-Threonine <=> 2-Oxobutanoate. L-Threonine <=> 2-Oxobutanoate + Ammonia (R00996, EC 4.3.1.19). Catalysed by threonine dehydratase: MB46_02075, MB46_04805.
* Penicillin <=> Penicilloic acid. Penicillin + H2O <=> Penicilloic acid (R06363, EC 3.5.2.6). Catalysed by beta-lactamase class A: MB46_01625.
* Fe-coproporphyrin III <=> Coproporphyrin III. Fe-coproporphyrin III + 2 H+ <=> Coproporphyrin III + Fe2+ (R11329, EC 4.99.1.9). Catalysed by protoporphyrin/coproporphyrin ferrochelatase: MB46_12040.
* Aminofructose 6-phosphate <=> Iminoerythrose 4-phosphate. Aminofructose 6-phosphate + D-Ribose 5-phosphate <=> Iminoerythrose 4-phosphate + Sedoheptulose 7-phosphate (R06590, EC 2.2.1.1). Catalysed by transketolase: MB46_05105.
* Cadaverine <=> 5-Aminopentanal. Cadaverine + H2O + Oxygen <=> 5-Aminopentanal + Ammonia + Hydrogen peroxide (R06740, EC 1.4.3.21). Catalysed by primary-amine oxidase: MB46_07035.
* AMP <=> ADP. ATP + AMP <=> 2 ADP (R00127, EC 2.7.4.3). Catalysed by adenylate kinase: MB46_13335.
* IMP <=> 1-(5'-Phosphoribosyl)-5-formamido-4-imidazolecarboxamide. IMP + H2O <=> 1-(5'-Phosphoribosyl)-5-formamido-4-imidazolecarboxamide (R01127, EC 3.5.4.10). Catalysed by phosphoribosylaminoimidazolecarboxamide formyltransferase / IMP cyclohydrolase: purH (MB46_01685).
* IMP <=> Xanthosine 5'-phosphate. IMP + NAD+ + H2O <=> Xanthosine 5'-phosphate + NADH + H+ (R01130, EC 1.1.1.205). Catalysed by IMP dehydrogenase: MB46_12985, MB46_13020.
* Xanthosine 5'-phosphate <=> Xanthine. Xanthosine 5'-phosphate + Diphosphate <=> Xanthine + 5-Phospho-alpha-D-ribose 1-diphosphate (R02142, EC 2.4.2.8). Catalysed by hypoxanthine phosphoribosyltransferase: MB46_15495.
* Xanthosine 5'-phosphate <=> Xanthosine. Xanthosine 5'-phosphate + H2O <=> Xanthosine + Orthophosphate (R02719, EC 3.1.3.5). Catalysed by 5'-nucleotidase: MB46_18940; 5'-nucleotidase: MB46_14950.
* Xanthosine <=> Xanthine. Xanthosine + Orthophosphate <=> Xanthine + alpha-D-Ribose 1-phosphate (R02297, EC 2.4.2.1). Catalysed by purine-nucleoside phosphorylase: MB46_02760.
* Sulfate <=> Adenylyl sulfate. ATP + Sulfate <=> Diphosphate + Adenylyl sulfate (R00529, EC 2.7.7.4). Catalysed by sulfate adenylyltransferase subunit 1: MB46_14240; sulfate adenylyltransferase subunit 2: MB46_14245.
* L-Asparagine <=> L-Aspartate. ATP + L-Aspartate + L-Glutamine + H2O <=> AMP + Diphosphate + L-Asparagine + L-Glutamate (R00578, EC 6.3.5.4). Catalysed by asparagine synthase (glutamine-hydrolysing): MB46_08690, MB46_11470.
* Ethanol <=> Acetaldehyde. Ethanol + NADP+ <=> Acetaldehyde + NADPH + H+ (R00746, EC 1.1.1.2). Catalysed by alcohol dehydrogenase (NADP+): MB46_11035, MB46_12890.
* Ethanol <=> Acetaldehyde. Ethanol + NAD+ <=> Acetaldehyde + NADH + H+ (R00754, EC 1.1.1.1). Catalysed by alcohol dehydrogenase, propanol-preferring: MB46_02820.
* 5-Phosphoribosylamine <=> 5-Phospho-alpha-D-ribose 1-diphosphate. 5-Phosphoribosylamine + Diphosphate + L-Glutamate <=> L-Glutamine + 5-Phospho-alpha-D-ribose 1-diphosphate + H2O (R01072, EC 2.4.2.14). Catalysed by amidophosphoribosyltransferase: MB46_17245.
* L-Leucine <=> 4-Methyl-2-oxopentanoate. L-Leucine + 2-Oxoglutarate <=> 4-Methyl-2-oxopentanoate + L-Glutamate (R01090, EC 2.6.1.42). Catalysed by branched-chain amino acid aminotransferase: MB46_10040.
* Butanoyl-CoA <=> Crotonoyl-CoA. Butanoyl-CoA + FAD <=> FADH2 + Crotonoyl-CoA (R01175, EC 1.3.3.6, 1.3.8.7). Catalysed by acyl-CoA oxidase: MB46_05305; acyl-CoA dehydrogenase: MB46_16780.
* alpha-D-Glucose <=> beta-D-Glucose (R01602, EC 5.1.3.3). Catalysed by aldose 1-epimerase: MB46_02065, MB46_12835.
* beta-D-Glucose <=> beta-D-Glucose 6-phosphate. ATP + beta-D-Glucose <=> ADP + beta-D-Glucose 6-phosphate (R01600, EC 2.7.1.2). Catalysed by glucokinase: MB46_03135, MB46_08345, MB46_10190, MB46_18765.
* beta-D-Glucose <=> beta-D-Glucose 6-phosphate. Polyphosphate + beta-D-Glucose <=> Polyphosphate + beta-D-Glucose 6-phosphate (R02187, EC 2.7.1.63). Catalysed by polyphosphate glucokinase: MB46_02980, MB46_08160.
* Apo-[acyl-carrier protein] <=> Acyl-carrier protein. CoA + Apo-[acyl-carrier protein] <=> Adenosine 3',5'-bisphosphate + Acyl-carrier protein (R01625, EC 2.7.8.7). Catalysed by holo-[acyl-carrier protein] synthase: MB46_13230.
* alpha-D-Glucose <=> alpha-D-Glucose 6-phosphate. ATP + alpha-D-Glucose <=> ADP + alpha-D-Glucose 6-phosphate (R01786, EC 2.7.1.2). Catalysed by glucokinase: MB46_03135, MB46_08345, MB46_10190, MB46_18765.
* (S)-3-Hydroxybutanoyl-CoA <=> Acetoacetyl-CoA. (S)-3-Hydroxybutanoyl-CoA + NAD+ <=> Acetoacetyl-CoA + NADH + H+ (R01975, EC 1.1.1.35). Catalysed by 3-hydroxyacyl-CoA dehydrogenase / enoyl-CoA hydratase / 3-hydroxybutyryl-CoA epimerase: MB46_11900.
* alpha-D-Glucose <=> alpha-D-Glucose 6-phosphate. Polyphosphate + alpha-D-Glucose <=> Polyphosphate + alpha-D-Glucose 6-phosphate (R02189, EC 2.7.1.63). Catalysed by polyphosphate glucokinase: MB46_02980, MB46_08160.
* N-Acetylornithine <=> N-Acetyl-L-glutamate 5-semialdehyde. N-Acetylornithine + 2-Oxoglutarate <=> N-Acetyl-L-glutamate 5-semialdehyde + L-Glutamate (R02283, EC 2.6.1.11). Catalysed by acetylornithine/N-succinyldiaminopimelate aminotransferase: argD (MB46_04150).
* Prunasin <=> Mandelonitrile. Prunasin + H2O <=> Mandelonitrile + D-Glucose (R02558, EC 3.2.1.21). Catalysed by beta-glucosidase: MB46_14520; beta-glucosidase: MB46_06310, MB46_10975.
* Prunasin <=> Amygdalin. Prunasin + D-Glucose <=> Amygdalin + H2O (R02985, EC 3.2.1.21). Catalysed by beta-glucosidase: MB46_14520; beta-glucosidase: MB46_06310, MB46_10975.
* (S)-3-Hydroxybutanoyl-CoA <=> Crotonoyl-CoA. (S)-3-Hydroxybutanoyl-CoA <=> Crotonoyl-CoA + H2O (R03026, EC 4.2.1.150, 4.2.1.17). Catalysed by short-chain-enoyl-CoA hydratase: MB46_14470; 3-hydroxyacyl-CoA dehydrogenase / enoyl-CoA hydratase / 3-hydroxybutyryl-CoA epimerase: MB46_11900.
* (S)-2-Methylbutanoyl-CoA <=> 2-Methylbut-2-enoyl-CoA. (S)-2-Methylbutanoyl-CoA + Acceptor <=> 2-Methylbut-2-enoyl-CoA + Reduced acceptor (R03172, EC 1.3.8.5, 1.3.8.7). Catalysed by acyl-CoA dehydrogenase: MB46_16780; short-chain 2-methylacyl-CoA dehydrogenase: MB46_03600.
* Links (S)-2-Methylbutanoyl-CoA and CoA. (S)-2-Methylbutanoyl-CoA + Enzyme N6-(dihydrolipoyl)lysine <=> CoA + [Dihydrolipoyllysine-residue (2-methylpropanoyl)transferase] S-(2-methylbutanoyl)dihydrolipoyllysine (R03174, EC 2.3.1.168). Catalysed by 2-oxoisovalerate dehydrogenase E2 component (dihydrolipoyl transacylase): MB46_03575, MB46_14360, MB46_16575.
* 5-Phosphoribosylamine <=> 5'-Phosphoribosylglycinamide. ATP + 5-Phosphoribosylamine + Glycine <=> ADP + Orthophosphate + 5'-Phosphoribosylglycinamide (R04144, EC 6.3.4.13). Catalysed by phosphoribosylamine---glycine ligase: MB46_17280.
* 5'-Phosphoribosylglycinamide <=> 5'-Phosphoribosyl-N-formylglycinamide. 10-Formyltetrahydrofolate + 5'-Phosphoribosylglycinamide <=> Tetrahydrofolate + 5'-Phosphoribosyl-N-formylglycinamide (R04325, EC 2.1.2.2). Catalysed by phosphoribosylglycinamide formyltransferase 1: MB46_01590.
* 5'-Phosphoribosyl-N-formylglycinamide <=> 2-(Formamido)-N1-(5'-phosphoribosyl)acetamidine. ATP + 5'-Phosphoribosyl-N-formylglycinamide + L-Glutamine + H2O <=> ADP + Orthophosphate + 2-(Formamido)-N1-(5'-phosphoribosyl)acetamidine + L-Glutamate (R04463, EC 6.3.5.3). Catalysed by phosphoribosylformylglycinamidine synthase subunit PurS: MB46_14875; phosphoribosylformylglycinamidine synthase subunit PurQ / glutaminase: MB46_14880; phosphoribosylformylglycinamidine synthase subunit PurL: MB46_14885.
* 2-(Formamido)-N1-(5'-phosphoribosyl)acetamidine <=> Aminoimidazole ribotide. ATP + 2-(Formamido)-N1-(5'-phosphoribosyl)acetamidine <=> ADP + Orthophosphate + Aminoimidazole ribotide (R04208, EC 6.3.3.1). Catalysed by phosphoribosylformylglycinamidine cyclo-ligase: MB46_17240.
* Aminoimidazole ribotide <=> 5-Carboxyamino-1-(5-phospho-D-ribosyl)imidazole. ATP + Aminoimidazole ribotide + HCO3- <=> ADP + Orthophosphate + 5-Carboxyamino-1-(5-phospho-D-ribosyl)imidazole (R07404, EC 6.3.4.18). Catalysed by 5-(carboxyamino)imidazole ribonucleotide synthase: MB46_02235.
* 1-(5-Phospho-D-ribosyl)-5-amino-4-imidazolecarboxylate <=> 1-(5'-Phosphoribosyl)-5-amino-4-(N-succinocarboxamide)-imidazole. ATP + 1-(5-Phospho-D-ribosyl)-5-amino-4-imidazolecarboxylate + L-Aspartate <=> ADP + Orthophosphate + 1-(5'-Phosphoribosyl)-5-amino-4-(N-succinocarboxamide)-imidazole (R04591, EC 6.3.2.6). Catalysed by phosphoribosylaminoimidazole-succinocarboxamide synthase: MB46_17285.
* 1-(5'-Phosphoribosyl)-5-amino-4-(N-succinocarboxamide)-imidazole <=> 1-(5'-Phosphoribosyl)-5-amino-4-imidazolecarboxamide. 1-(5'-Phosphoribosyl)-5-amino-4-(N-succinocarboxamide)-imidazole <=> Fumarate + 1-(5'-Phosphoribosyl)-5-amino-4-imidazolecarboxamide (R04559, EC 4.3.2.2). Catalysed by adenylosuccinate lyase: MB46_16540.
* 1-(5'-Phosphoribosyl)-5-amino-4-imidazolecarboxamide <=> 1-(5'-Phosphoribosyl)-5-formamido-4-imidazolecarboxamide. 10-Formyltetrahydrofolate + 1-(5'-Phosphoribosyl)-5-amino-4-imidazolecarboxamide <=> Tetrahydrofolate + 1-(5'-Phosphoribosyl)-5-formamido-4-imidazolecarboxamide (R04560, EC 2.1.2.3). Catalysed by phosphoribosylaminoimidazolecarboxamide formyltransferase / IMP cyclohydrolase: purH.
* (2S,3S)-3-Hydroxy-2-methylbutanoyl-CoA <=> 2-Methylacetoacetyl-CoA. (2S,3S)-3-Hydroxy-2-methylbutanoyl-CoA + NAD+ <=> 2-Methylacetoacetyl-CoA + NADH + H+ (R04203, EC 1.1.1.35). Catalysed by 3-hydroxyacyl-CoA dehydrogenase / enoyl-CoA hydratase / 3-hydroxybutyryl-CoA epimerase: MB46_11900.
* (2S,3S)-3-Hydroxy-2-methylbutanoyl-CoA <=> 2-Methylbut-2-enoyl-CoA. (2S,3S)-3-Hydroxy-2-methylbutanoyl-CoA <=> 2-Methylbut-2-enoyl-CoA + H2O (R04204, EC 4.2.1.17). Catalysed by 3-hydroxyacyl-CoA dehydrogenase / enoyl-CoA hydratase / 3-hydroxybutyryl-CoA epimerase: MB46_11900.
* 2-Octaprenyl-6-methoxy-1,4-benzoquinone <=> 2-Octaprenyl-3-methyl-6-methoxy-1,4-benzoquinone. 2-Octaprenyl-6-methoxy-1,4-benzoquinone + S-Adenosyl-L-methionine <=> 2-Octaprenyl-3-methyl-6-methoxy-1,4-benzoquinone + S-Adenosyl-L-homocysteine (R04990). Catalysed by demethylmenaquinone methyltransferase / 2-methoxy-6-polyprenyl-1,4-benzoquinol methylase: MB46_14305, MB46_17215.
* dTDP-6-deoxy-beta-L-talose <=> dTDP-L-rhamnose (R10279, EC 5.1.3.25). Catalysed by dTDP-L-rhamnose 4-epimerase: MB46_11440.
* Very-long-chain acyl-CoA <=> Very-long-chain alpha-carboxyacyl-CoA. ATP + Very-long-chain acyl-CoA + HCO3- <=> ADP + Orthophosphate + Very-long-chain alpha-carboxyacyl-CoA (R13256, EC 6.4.1.-). Catalysed by acetyl-CoA/propionyl-CoA/long-chain acyl-CoA carboxylase, biotin carboxylase, biotin carboxyl carrier protein: MB46_01820, MB46_02790; propionyl-CoA/long-chain acyl-CoA carboxylase carboxyl transferase subunit: MB46_02885.
* Links Sinigrin and Sinigrin-6-phosphate. Sinigrin + Protein N(pi)-phospho-L-histidine <=> Sinigrin-6-phosphate + Protein histidine (R13791, EC 2.7.1.-). Catalysed by beta-glucoside PTS system EIICBA component: MB46_00775.
* UDP-glucose <=> D-Glucose 1-phosphate. UTP + D-Glucose 1-phosphate <=> Diphosphate + UDP-glucose (R00289, EC 2.7.7.9). Catalysed by UTP--glucose-1-phosphate uridylyltransferase: MB46_02630, MB46_12935.
* D-Fructose <=> D-Fructose 6-phosphate. ATP + D-Fructose <=> ADP + D-Fructose 6-phosphate (R00760, EC 2.7.1.4). Catalysed by fructokinase: MB46_06540, MB46_15645.
* Sucrose <=> D-Fructose. Sucrose + H2O <=> D-Fructose + D-Glucose (R00801, EC 3.2.1.20, 3.2.1.26). Catalysed by alpha-glucosidase: MB46_00040, MB46_00060, MB46_00340, MB46_02985, MB46_15065; beta-fructofuranosidase: MB46_00170, MB46_00420, MB46_17000.
* UDP-glucose <=> alpha,alpha'-Trehalose 6-phosphate. UDP-glucose + alpha-D-Glucose 6-phosphate <=> UDP + alpha,alpha'-Trehalose 6-phosphate (R02737, EC 2.4.1.15). Catalysed by trehalose 6-phosphate synthase: MB46_00090.
* alpha,alpha'-Trehalose 6-phosphate <=> alpha,alpha-Trehalose. alpha,alpha'-Trehalose 6-phosphate + H2O <=> alpha,alpha-Trehalose + Orthophosphate (R02778, EC 3.1.3.12). Catalysed by trehalose 6-phosphate phosphatase: MB46_00085.
* (S)-3-Methyl-2-oxopentanoic acid + Enzyme N6-(lipoyl)lysine <=> [Dihydrolipoyllysine-residue (2-methylpropanoyl)transferase] S-(2-methylbutanoyl)dihydrolipoyllysine + CO2 (R04225, EC 1.2.4.4). Catalysed by 2-oxoisovalerate dehydrogenase E1 component subunit alpha: MB46_03565, MB46_14370, MB46_16565; 2-oxoisovalerate dehydrogenase E1 component subunit beta: MB46_03570, MB46_14365, MB46_16570.
* Prephytoene diphosphate <=> all-trans-Phytoene + Diphosphate (R07270, EC 2.5.1.32). Catalysed by 15-cis-phytoene synthase: MB46_10085.
* Enzyme N6-(dihydrolipoyl)lysine + NAD+ <=> Enzyme N6-(lipoyl)lysine + NADH + H+ (R07618, EC 1.8.1.4). Catalysed by dihydrolipoyl dehydrogenase: MB46_08050.
* Sinigrin-6-phosphate + H2O <=> Allyl isothiocyanate + Sulfate + D-Glucose 6-phosphate (R13792, EC 3.2.1.86). Catalysed by 6-phospho-beta-glucosidase: MB46_00770.

[Modules complete in this genome]
* Valine/isoleucine biosynthesis, pyruvate => valine / 2-oxobutanoate => isoleucine (M00019)
* Cysteine biosynthesis, serine => cysteine (M00021)
* Shikimate pathway, phosphoenolpyruvate + erythrose-4P => chorismate (M00022)
* C10-C20 isoprenoid biosynthesis, bacteria (M00364)
* C10-C20 isoprenoid biosynthesis, archaea (M00365)
* Histidine biosynthesis, PRPP => histidine (M00026)
* Glyoxylate cycle (M00012)
* Threonine biosynthesis, aspartate => homoserine => threonine (M00018)
* C5 isoprenoid biosynthesis, non-mevalonate pathway (M00096)
* Leucine biosynthesis, 2-oxoisovalerate => 2-oxoisocaproate (M00432)
* Siroheme biosynthesis, glutamyl-tRNA => siroheme (M00846)
* dTDP-L-Rha biosynthesis, Glc-1P => dTDP-L-Rha (M00793)
